One subsystem of The Consensus Genome-Scale Metabolic Model of Yeast (hongzhonglu/digital_cell_course), a genome-scale metabolic model of Saccharomyces cerevisiae S288C: 8 reactions and 10 genes.

- UDP-N-acetyl-alpha-D-glucosamine => chitin + H+ + UDP in the cytoplasm. chitin synthase (EC 2.4.1.16), encoded by CHS3 [YBR023C] or CHS2 [YBR038W] or CHS1 [YNL192W]. PMID 16408321.
- chitin + H2O <=> N-Acetyl-D-glucosamine in the cytoplasm. [1,4-(N-Acetyl-beta-D-glucosaminyl)]n glycanohydrolase (EC 3.2.1.14), encoded by CTS2 [YDR371W] or CTS1 [YLR286C]. added after new annotation (PR #142)
- alpha-D-glucosamine 1-phosphate <=> alpha-D-glucosamine 6-phosphate in the cytoplasm. phosphoglucosamine mutase (EC 5.4.2.3), encoded by PCM1 [YEL058W]. PMID 8174553.
- alpha-D-glucosamine 6-phosphate + H2O => ammonium + D-fructose 6-phosphate in the cytoplasm. glucosamine-6-phosphate deaminase, no gene assigned. PMID 369615.
- acetyl-CoA + alpha-D-glucosamine 6-phosphate => CoA + H+ + N-acetyl-D-glucosamine 6-phosphate in the cytoplasm. N-acetylglucosamine-6-phosphate synthase (EC 2.3.1.4), encoded by GNA1 [YFL017C]. PMID 9867860. alternative MetaNetX ID MNXR124394 (PR #220) | rxnDirection curated (PR #227)
- N-acetyl-D-glucosamine 6-phosphate <=> N-acetyl-alpha-D-glucosamine 1-phosphate in the cytoplasm. phosphoacetylglucosamine mutase (EC 5.4.2.3), encoded by PCM1 [YEL058W]. PMID 8174553.
- NADH + 2 Ferricytochrome b5 <=> H+ + NAD + 2 Ferrocytochrome b5 in the endoplasmic reticulum membrane. NADH:ferricytochrome-b5 oxidoreductase (EC 1.6.2.2), encoded by CBR1 [YIL043C] or PGA3 [YML125C]. added after new annotation (PR #142)
- NADH + 2 Ferricytochrome b5 <=> H+ + NAD + 2 Ferrocytochrome b5 in the mitochondrion. NADH-cytochrome b5 reductase 1 (EC 1.6.2.2) (Microsomal cytochrome b reductase) (P35), encoded by CBR1 [YIL043C] or MCR1 [YKL150W] or PGA3 [YML125C]. added after new annotation (PR #142)

Genes: CHS3, CHS2, CHS1, GNA1, PCM1, CBR1, PGA3, MCR1, CTS2, CTS1

Subsystem: Amino sugar and nucleotide sugar metabolism